Metabolic pathways - Thermoplasma acidophilum (part 4 of 4)
KEGG pathway tac01100
Organism: Thermoplasma acidophilum (Prokaryotes > Archaea > Thermoplasmatota > Thermoplasma)
Projected from a reference pathway through KEGG orthologs, so not all of it need apply to this organism.

Further reactions
  Acetate <=> Acetyl-CoA. ATP + Acetate + CoA <=> ADP + Acetyl-CoA + Orthophosphate (R00229, EC 6.2.1.13). Catalysed by acetate---CoA ligase (ADP-forming): Ta1153.
  Acetate <=> Acetyl adenylate. ATP + Acetate <=> Diphosphate + Acetyl adenylate (R00316, EC 6.2.1.1). Catalysed by acetyl-CoA synthetase: Ta0229, Ta0421, Ta0769, Ta1508.
  Acetyl adenylate <=> Acetyl-CoA. Acetyl adenylate + CoA <=> AMP + Acetyl-CoA (R00236, EC 6.2.1.1). Catalysed by acetyl-CoA synthetase: Ta0229, Ta0421, Ta0769, Ta1508.
  Acetyl phosphate <=> Acetate. Acetyl phosphate + H2O <=> Acetate + Orthophosphate (R00317, EC 3.6.1.7). Catalysed by acylphosphatase: Ta0064.
  Pyruvate <=> L-Cysteine. L-Cysteine + H2O <=> Hydrogen sulfide + Pyruvate + Ammonia (R00782, EC 4.4.1.1). Catalysed by cystathionine gamma-lyase: Ta0080.
  L-Cystine <=> Thiocysteine. L-Cystine + H2O <=> Pyruvate + Ammonia + Thiocysteine (R02408, EC 4.4.1.1). Catalysed by cystathionine gamma-lyase: Ta0080.
  L-Cysteate <=> 3-Sulfopyruvate. L-Cysteate + 2-Oxoglutarate <=> 3-Sulfopyruvate + L-Glutamate (R02433, EC 2.6.1.1). Catalysed by aspartate aminotransferase: Ta0529.
  3-Sulfinylpyruvate <=> 3-Sulfino-L-alanine. 3-Sulfino-L-alanine + 2-Oxoglutarate <=> 3-Sulfinylpyruvate + L-Glutamate (R02619, EC 2.6.1.1). Catalysed by aspartate aminotransferase: Ta0529.
  Mercaptopyruvate <=> L-Cysteine. L-Cysteine + 2-Oxoglutarate <=> Mercaptopyruvate + Glutamate (R00896, EC 2.6.1.1). Catalysed by aspartate aminotransferase: Ta0529.
  Phosphoenolpyruvate <=> Pyruvate. Nucleoside triphosphate + Pyruvate <=> NDP + Phosphoenolpyruvate (R02320, EC 2.7.1.40). Catalysed by pyruvate kinase: Ta0896.
  L-Threonine O-3-phosphate <=> D-1-Aminopropan-2-ol O-phosphate. L-Threonine O-3-phosphate <=> D-1-Aminopropan-2-ol O-phosphate + CO2 (R06530, EC 4.1.1.81). Catalysed by threonine-phosphate decarboxylase: Ta0021.
  2-Oxoglutarate <=> Succinyl-CoA. 2-Oxoglutarate + CoA + NAD+ <=> Succinyl-CoA + CO2 + NADH + H+ (R08549, EC 1.2.1.105). Catalysed by dihydrolipoyl dehydrogenase: Ta0208, Ta1435.
  D-Glutamate <=> D-Glutamine. D-Glutamine + H2O <=> D-Glutamate + Ammonia (R01579, EC 3.5.1.2). Catalysed by phosphoribosylformylglycinamidine synthase subunit PurQ / glutaminase: Ta1318.
  5'-Methylthioadenosine <=> 5'-S-Methyl-5'-thioinosine. 5'-Methylthioadenosine + H2O <=> 5'-S-Methyl-5'-thioinosine + Ammonia (R09660, EC 3.5.4.31). Catalysed by 5-methylthioadenosine/S-adenosylhomocysteine deaminase: Ta1060.
  (S)-3-Hydroxyisobutyrate <=> (S)-Methylmalonate semialdehyde. (S)-3-Hydroxyisobutyrate + NAD+ <=> (S)-Methylmalonate semialdehyde + NADH + H+ (R05066, EC 1.1.1.31). Catalysed by 3-hydroxyisobutyrate dehydrogenase: Ta0161.
  Itaconate <=> Itaconyl-CoA. ATP + Itaconate + CoA <=> ADP + Orthophosphate + Itaconyl-CoA (R02404, EC 6.2.1.5). Catalysed by succinyl-CoA synthetase alpha subunit: Ta1331; succinyl-CoA synthetase beta subunit: Ta1332.
  GDP <=> GTP. GTP + Pyruvate <=> GDP + Phosphoenolpyruvate (R00430, EC 2.7.1.40). Catalysed by pyruvate kinase: Ta0896.
  GMP <=> Guanosine. ATP + Guanosine <=> ADP + GMP (R01228, EC 2.7.1.73). Catalysed by nucleoside kinase: Ta0880.
  dGTP <=> dGMP. dGTP + H2O <=> dGMP + Diphosphate (R01855, EC 3.6.1.-). Catalysed by XTP/dITP diphosphohydrolase: Ta0325.
  GTP <=> 7,8-Dihydroneopterin 2',3'-cyclic phosphate. GTP + H2O <=> 7,8-Dihydroneopterin 2',3'-cyclic phosphate + Formate + Diphosphate (R10348, EC 3.5.4.39). Catalysed by GTP cyclohydrolase IV: Ta1138.
  Tetrahydrofolate <=> Folinic acid. Folinic acid + L-Glutamate <=> Tetrahydrofolate + N-Formyl-L-glutamate (R03189, EC 2.1.2.5). Catalysed by glutamate formiminotransferase / 5-formyltetrahydrofolate cyclo-ligase: Ta1476.
  Folinic acid <=> 5,10-Methenyltetrahydrofolate. ATP + Folinic acid + H+ <=> ADP + Orthophosphate + 5,10-Methenyltetrahydrofolate (R02301, EC 6.3.3.2). Catalysed by glutamate formiminotransferase / 5-formyltetrahydrofolate cyclo-ligase: Ta1476.
  Tetrahydrofolate <=> 5,10-Methenyltetrahydrofolate. 5'-Phosphoribosylglycinamide + 5,10-Methenyltetrahydrofolate + H2O <=> 5'-Phosphoribosyl-N-formylglycinamide + Tetrahydrofolate (R04326, EC 2.1.2.2). Catalysed by phosphoribosylglycinamide formyltransferase 1: Ta0082.
  dATP <=> dADP. dATP + Pyruvate <=> dADP + Phosphoenolpyruvate (R01138, EC 2.7.1.40). Catalysed by pyruvate kinase: Ta0896.
  dADP <=> dAMP. ATP + dAMP <=> ADP + dADP (R01547, EC 2.7.4.3). Catalysed by adenylate kinase: Ta1247; adenylate kinase: Ta0570.
  Hydrogen sulfide <=> Sulfur. Hydrogen sulfide + NAD+ <=> Sulfur + NADH + H+ (R10419, EC 1.8.1.18). Catalysed by CoA-dependent NAD(P)H sulfur oxidoreductase: Ta0837.
  Hydrogen sulfide <=> Sulfur. Hydrogen sulfide + NADP+ <=> Sulfur + NADPH + H+ (R10438, EC 1.8.1.18). Catalysed by CoA-dependent NAD(P)H sulfur oxidoreductase: Ta0837.
  L-Methionine <=> L-Methionine S-oxide. L-Methionine + Thioredoxin disulfide + H2O <=> L-Methionine S-oxide + Thioredoxin (R02025, EC 1.8.4.14). Catalysed by L-methionine (R)-S-oxide reductase: Ta0848.
  Cob(I)yrinate a,c diamide <=> Adenosyl cobyrinate a,c diamide. Cob(I)yrinate a,c diamide + ATP <=> Adenosyl cobyrinate a,c diamide + Triphosphate (R05220, EC 2.5.1.17). Catalysed by cob(I)alamin adenosyltransferase: Ta1121.
  IMP <=> Inosine. ATP + Inosine <=> ADP + IMP (R01131, EC 2.7.1.73). Catalysed by nucleoside kinase: Ta0880.
  2-Oxobutanoate <=> Propanoyl-CoA. 2 Oxidized ferredoxin + 2-Oxobutanoate + CoA <=> 2 Reduced ferredoxin + Propanoyl-CoA + CO2 + 2 H+ (R01199, EC 1.2.7.1). Catalysed by 2-oxoisovalerate/pyruvate ferredoxin oxidoreductase gamma subunit: Ta0626.
  (S)-3-Methyl-2-oxopentanoic acid <=> (S)-2-Methylbutanoyl-CoA. (S)-3-Methyl-2-oxopentanoic acid + CoA + 2 Oxidized ferredoxin <=> (S)-2-Methylbutanoyl-CoA + CO2 + 2 Reduced ferredoxin + H+ (R08567, EC 1.2.7.7). Catalysed by 2-oxoisovalerate ferredoxin oxidoreductase alpha subunit: Ta0628; 2-oxoisovalerate ferredoxin oxidoreductase beta subunit: Ta0629; 2-oxoisovalerate ferredoxin oxidoreductase delta subunit: Ta0627; 2-oxoisovalerate/pyruvate ferredoxin oxidoreductase gamma subunit: Ta0626.
  D-Fructose 1-phosphate <=> Glycerone phosphate. D-Fructose 1-phosphate <=> Glycerone phosphate + D-Glyceraldehyde (R02568, EC 4.1.2.13). Catalysed by fructose 1,6-bisphosphate aldolase/phosphatase: Ta1428.
  alpha-D-Glucose <=> beta-D-Glucose (R01602, EC 5.1.3.3). Catalysed by aldose 1-epimerase: Ta0674, Ta0911.
  beta-D-Glucose <=> beta-D-Glucose 6-phosphate. ATP + beta-D-Glucose <=> ADP + beta-D-Glucose 6-phosphate (R01600, EC 2.7.1.2). Catalysed by glucokinase: Ta0825.
  CMP <=> Cytidine. ATP + Cytidine <=> ADP + CMP (R00513, EC 2.7.1.213). Catalysed by nucleoside kinase: Ta0880.
  CDP <=> CMP. ATP + CMP <=> ADP + CDP (R00512, EC 2.7.4.25). Catalysed by CMP/dCMP kinase: Ta1245.
  dCTP <=> dUTP. dCTP + H2O <=> dUTP + Ammonia (R02325, EC 3.5.4.13). Catalysed by dCTP deaminase: Ta0598.
  dUDP <=> dUMP. ATP + dUMP <=> ADP + dUDP (R02098, EC 2.7.4.9). Catalysed by dTMP kinase: Ta0081.
  dUMP <=> dCMP. dCMP + H2O <=> dUMP + Ammonia (R01663, EC 3.5.4.12). Catalysed by dCMP deaminase: Ta0312.
  L-Serine <=> 5,10-Methylenetetrahydromethanopterin. L-Serine + 5,6,7,8-Tetrahydromethanopterin <=> 5,10-Methylenetetrahydromethanopterin + Glycine + H2O (R09099, EC 2.1.2.1). Catalysed by glycine hydroxymethyltransferase: Ta0811, Ta1509.
  Uroporphyrinogen I <=> Coproporphyrinogen I. Uroporphyrinogen I <=> Coproporphyrinogen I + 4 CO2 (R04972, EC 4.1.1.37). Catalysed by uroporphyrinogen decarboxylase: Ta0310.
  Protoporphyrin <=> Magnesium protoporphyrin. ATP + Protoporphyrin + Magnesium cation + H2O <=> ADP + Orthophosphate + Magnesium protoporphyrin + 2 H+ (R03877, EC 6.6.1.1). Catalysed by magnesium chelatase subunit D: Ta0576.
  Heme <=> Heme O. Heme + H2O + trans,trans-Farnesyl diphosphate <=> Heme O + Diphosphate (R07411, EC 2.5.1.141). Catalysed by heme o synthase: Ta0435.
  Hydroxyproline <=> L-1-Pyrroline-3-hydroxy-5-carboxylate. Hydroxyproline + NAD+ <=> L-1-Pyrroline-3-hydroxy-5-carboxylate + NADH + H+ (R03291, EC 1.5.1.2). Catalysed by pyrroline-5-carboxylate reductase: Ta0139.
  Hydroxyproline <=> L-1-Pyrroline-3-hydroxy-5-carboxylate. Hydroxyproline + NADP+ <=> L-1-Pyrroline-3-hydroxy-5-carboxylate + NADPH + H+ (R03293, EC 1.5.1.2). Catalysed by pyrroline-5-carboxylate reductase: Ta0139.
  alpha-D-Ribose 1-phosphate <=> D-Ribose 5-phosphate (R01057, EC 5.4.2.2). Catalysed by phosphomannomutase / phosphoglucomutase: Ta0568.
  Riboflavin <=> FMN. CTP + Riboflavin <=> CDP + FMN (R08574, EC 2.7.1.161). Catalysed by riboflavin kinase, archaea type: Ta1064.
  Thiamin diphosphate <=> Thiamin monophosphate. Thiamin diphosphate + H2O <=> Thiamin monophosphate + Orthophosphate (R00615, EC 3.6.1.15). Catalysed by nucleoside-triphosphatase: Ta0998.
  Thiamin diphosphate <=> Thiamin triphosphate. Thiamin diphosphate + ADP <=> Thiamin triphosphate + AMP (R11319, EC 2.7.4.3). Catalysed by adenylate kinase: Ta1247.
  2-Polyprenyl-6-methoxy-1,4-benzoquinone <=> 2-Polyprenyl-3-methyl-6-methoxy-1,4-benzoquinone. 2-Polyprenyl-6-methoxy-1,4-benzoquinone + S-Adenosyl-L-methionine <=> 2-Polyprenyl-3-methyl-6-methoxy-1,4-benzoquinone + S-Adenosyl-L-homocysteine (R08774). Catalysed by demethylmenaquinone methyltransferase / 2-methoxy-6-polyprenyl-1,4-benzoquinol methylase: Ta0801.
  Links Ubiquinol and Ubiquinone. 2 Ubiquinol + Oxygen + 4 H+ <=> 2 Ubiquinone + 2 H2O + 4 H+ (R11325, EC 7.1.1.7). Catalysed by cytochrome bd ubiquinol oxidase subunit I: Ta0992, Ta1484; cytochrome bd ubiquinol oxidase subunit II: Ta0993.
  Sucrose <=> D-Glucose + D-Fructose. Sucrose + H2O <=> D-Fructose + D-Glucose (R00801, EC 3.2.1.20). Catalysed by alpha-glucosidase: Ta0298.
  alpha,alpha-Trehalose <=> D-Glucose. alpha,alpha-Trehalose + H2O <=> 2 D-Glucose (R00010, EC 3.2.1.28). Catalysed by alpha,alpha-trehalase: Ta0286.
  UDP-glucose <=> alpha,alpha'-Trehalose 6-phosphate. UDP-glucose + alpha-D-Glucose 6-phosphate <=> UDP + alpha,alpha'-Trehalose 6-phosphate (R02737, EC 2.4.1.15). Catalysed by trehalose 6-phosphate synthase: Ta1210.
  alpha,alpha'-Trehalose 6-phosphate <=> alpha,alpha-Trehalose. alpha,alpha'-Trehalose 6-phosphate + H2O <=> alpha,alpha-Trehalose + Orthophosphate (R02778, EC 3.1.3.12). Catalysed by trehalose 6-phosphate phosphatase: Ta1209.
  O-Succinyl-L-homoserine <=> 2-Oxobutanoate. O-Succinyl-L-homoserine + H2O <=> 2-Oxobutanoate + Succinate + Ammonia (R00999, EC 2.5.1.48). Catalysed by cystathionine gamma-synthase: Ta0531.
  O-Succinyl-L-homoserine <=> L-Homocysteine. O-Succinyl-L-homoserine + Hydrogen sulfide <=> L-Homocysteine + Succinate (R01288, EC 2.5.1.48). Catalysed by cystathionine gamma-synthase: Ta0531.
  Nicotinate D-ribonucleotide <=> Nicotinate. Nicotinate D-ribonucleotide + Diphosphate + ADP + Orthophosphate <=> Nicotinate + 5-Phospho-alpha-D-ribose 1-diphosphate + ATP + H2O + H+ (R01724, EC 6.3.4.21). Catalysed by nicotinate phosphoribosyltransferase: Ta1145.
  NAD+ <=> NADP+. ATP + NAD+ <=> ADP + NADP+ (R00104, EC 2.7.1.23). Catalysed by NAD+ kinase: Ta0622.
  dGDP <=> dGTP. dGTP + Pyruvate <=> dGDP + Phosphoenolpyruvate (R01858, EC 2.7.1.40). Catalysed by pyruvate kinase: Ta0896.
  dCDP <=> dCMP. ATP + dCMP <=> ADP + dCDP (R01665, EC 2.7.4.25). Catalysed by CMP/dCMP kinase: Ta1245.
  4-Methyl-2-oxopentanoate <=> 3-Methylbutanoyl-CoA. 4-Methyl-2-oxopentanoate + CoA + 2 Oxidized ferredoxin <=> 3-Methylbutanoyl-CoA + CO2 + 2 Reduced ferredoxin + H+ (R08566, EC 1.2.7.7). Catalysed by 2-oxoisovalerate ferredoxin oxidoreductase alpha subunit: Ta0628; 2-oxoisovalerate ferredoxin oxidoreductase beta subunit: Ta0629; 2-oxoisovalerate ferredoxin oxidoreductase delta subunit: Ta0627; 2-oxoisovalerate/pyruvate ferredoxin oxidoreductase gamma subunit: Ta0626.
  L-Alanine <=> Pyruvate. L-Alanine + NAD+ + H2O <=> Pyruvate + Ammonia + NADH + H+ (R00396, EC 1.4.1.1). Catalysed by alanine dehydrogenase: Ta0480.
  Formate <=> CO2. Formate + NAD+ <=> H+ + CO2 + NADH (R00519, EC 1.17.1.9). Catalysed by formate dehydrogenase major subunit: Ta0425.
  Formate <=> CO2. Formate + Coenzyme F420 <=> CO2 + Reduced coenzyme F420 (R10797, EC 1.17.98.3). Catalysed by formate dehydrogenase (coenzyme F420) alpha subunit: Ta0045.
  L-Citrulline <=> L-Arginine. L-Arginine + H2O <=> L-Citrulline + Ammonia (R00552, EC 3.5.3.6). Catalysed by arginine deiminase: Ta0987.
  Indole <=> L-Tryptophan. L-Serine + Indole <=> L-Tryptophan + H2O (R00674, EC 4.2.1.20). Catalysed by tryptophan synthase alpha chain: Ta0803; tryptophan synthase beta chain: Ta0669.
  D-Glucono-1,5-lactone <=> beta-D-Glucose. beta-D-Glucose + NAD+ <=> D-Glucono-1,5-lactone + NADH + H+ (R01520, EC 1.1.1.47). Catalysed by glucose 1-dehydrogenase: Ta0191.
  D-Glucono-1,5-lactone <=> beta-D-Glucose. beta-D-Glucose + NADP+ <=> D-Glucono-1,5-lactone + NADPH + H+ (R01521, EC 1.1.1.47). Catalysed by glucose 1-dehydrogenase: Ta0191.
  D-Glucono-1,5-lactone <=> D-Glucose. D-Glucose + NADP+ <=> D-Glucono-1,5-lactone + NADPH + H+ (R07147, EC 1.1.1.360). Catalysed by glucose/galactose 1-dehydrogenase (NADP+): Ta0897.
  O-Phospho-L-serine <=> L-Cysteine. O-Phospho-L-serine + Hydrogen sulfide <=> L-Cysteine + Orthophosphate (R07274, EC 2.5.1.47). Catalysed by cysteine synthase: Ta0535.
  Thymidine <=> dTMP. ATP + Thymidine <=> ADP + dTMP (R01567, EC 2.7.1.21). Catalysed by thymidine kinase: Ta1214.
  3-Oxopimeloyl-CoA <=> Glutaryl-CoA. 3-Oxopimeloyl-CoA + CoA <=> Glutaryl-CoA + Acetyl-CoA (R05586, EC 2.3.1.16). Catalysed by acetyl-CoA acyltransferase: Ta0296.
  Starch <=> Dextrin. Starch <=> Dextrin + Maltose (R02112, EC 3.2.1.1). Catalysed by alpha-amylase: Ta0339.
  Maltodextrin <=> Maltose. Maltodextrin + H2O <=> Maltose (R11262, EC 3.2.1.1). Catalysed by alpha-amylase: Ta0339.
  Maltose <=> D-Glucose. Maltose + H2O <=> 2 D-Glucose (R00028, EC 3.2.1.20). Catalysed by alpha-glucosidase: Ta0298.
  S-Adenosyl-L-homocysteine <=> S-Inosyl-L-homocysteine. S-Adenosyl-L-homocysteine + H2O <=> S-Inosyl-L-homocysteine + Ammonia (R00193, EC 3.5.4.28). Catalysed by 5-methylthioadenosine/S-adenosylhomocysteine deaminase: Ta1060.
  (2R)-3-Sulfolactate <=> Pyruvate. (2R)-3-Sulfolactate <=> Pyruvate + HSO3- (R07633, EC 4.4.1.24). Catalysed by (2R)-sulfolactate sulfo-lyase subunit alpha: Ta1392; (2R)-sulfolactate sulfo-lyase subunit beta: Ta1393.
  Reduced FMN <=> Prenylated FMNH2. Dimethylallyl phosphate + Reduced FMN <=> Prenylated FMNH2 + Orthophosphate (R11225, EC 2.5.1.129). Catalysed by flavin prenyltransferase: Ta1100.
  Propanoate <=> Propanoyl-CoA. ATP + Propanoate + CoA <=> ADP + Orthophosphate + Propanoyl-CoA (R00920, EC 6.2.1.13). Catalysed by acetate---CoA ligase (ADP-forming): Ta1153.
  Propanoate <=> Propanoyl-CoA. ATP + Propanoate + CoA <=> AMP + Diphosphate + Propanoyl-CoA (R00925, EC 6.2.1.1). Catalysed by acetyl-CoA synthetase: Ta0229, Ta0421, Ta0769, Ta1508.
  L-Glutamate 5-semialdehyde <=> L-Glutamate. L-Glutamate 5-semialdehyde + NAD+ + H2O <=> L-Glutamate + NADH + H+ (R00245, EC 1.2.1.88). Catalysed by 1-pyrroline-5-carboxylate dehydrogenase: Ta0603.
  Lactose <=> alpha-D-Glucose + D-Galactose. Lactose + H2O <=> alpha-D-Glucose + D-Galactose (R01678, EC 3.2.1.23). Catalysed by beta-galactosidase: Ta1323.
  sn-Glycerol 3-phosphate <=> Glycerol. ATP + Glycerol <=> ADP + sn-Glycerol 3-phosphate (R00847, EC 2.7.1.30). Catalysed by glycerol kinase: Ta1096.
  sn-Glycerol 3-phosphate <=> Glycerone phosphate. sn-Glycerol 3-phosphate + FAD <=> Glycerone phosphate + FADH2 (R00848, EC 1.1.5.3). Catalysed by glycerol-3-phosphate dehydrogenase: Ta0633.
  D-Glucose 6-phosphate <=> D-Glucose. ATP + D-Glucose <=> ADP + D-Glucose 6-phosphate (R00299, EC 2.7.1.2). Catalysed by glucokinase: Ta0825.
  D-Glucose 6-phosphate <=> D-Fructose 6-phosphate (R00771, EC 5.3.1.9). Catalysed by glucose/mannose-6-phosphate isomerase: Ta1419.
  Lactosylceramide <=> Glucosylceramide. Lactosylceramide + H2O <=> Glucosylceramide + D-Galactose (R03355, EC 3.2.1.23). Catalysed by beta-galactosidase: Ta1323.
  Glutathione <=> Cys-Gly. Glutathione + H2O <=> Cys-Gly + L-Glutamate (R00494, EC 3.4.19.13). Catalysed by gamma-glutamyltranspeptidase / glutathione hydrolase: Ta0994.
  Glutathione <=> (5-L-Glutamyl)-L-amino acid. Glutathione + L-Amino acid <=> Cys-Gly + (5-L-Glutamyl)-L-amino acid (R01262, EC 2.3.2.2). Catalysed by gamma-glutamyltranspeptidase / glutathione hydrolase: Ta0994.
  R-S-Glutathione <=> R-S-Cysteinylglycine. R-S-Glutathione + H2O <=> R-S-Cysteinylglycine + L-Glutamate (R03916, EC 2.3.2.2). Catalysed by gamma-glutamyltranspeptidase / glutathione hydrolase: Ta0994.
  Peptide <=> L-Proline. Peptide + H2O <=> L-Proline + Peptide (R00135, EC 3.4.11.5). Catalysed by proline iminopeptidase: Ta0830.
  L-Asparagine <=> L-Aspartate. L-Asparagine + H2O <=> L-Aspartate + Ammonia (R00485, EC 3.5.1.1). Catalysed by L-asparaginase: Ta0338.
  L-Asparagine <=> L-Aspartate. ATP + L-Aspartate + L-Glutamine + H2O <=> AMP + Diphosphate + L-Asparagine + L-Glutamate (R00578, EC 6.3.5.4). Catalysed by asparagine synthase (glutamine-hydrolysing): Ta0315.
  ITP <=> IDP. ITP + H2O <=> IDP + Orthophosphate (R00719, EC 3.6.1.73). Catalysed by inosine/xanthosine triphosphatase: Ta1194.
  ITP <=> IMP. ITP + H2O <=> IMP + Diphosphate (R00720, EC 3.6.1.66). Catalysed by XTP/dITP diphosphohydrolase: Ta0325.
  ITP <=> IDP. ATP + IDP <=> ADP + ITP (R00722, EC 2.7.4.6). Catalysed by nucleoside-diphosphate kinase: Ta1113.
  Dolichyl phosphate D-mannose <=> GDP-mannose + Dolichyl phosphate. GDP-mannose + Dolichyl phosphate <=> GDP + Dolichyl phosphate D-mannose (R01009, EC 2.4.1.83). Catalysed by dolichol-phosphate mannosyltransferase: Ta0760.
  Cob(I)alamin <=> Cobamide coenzyme. ATP + Cob(I)alamin <=> Triphosphate + Cobamide coenzyme (R01492, EC 2.5.1.17). Catalysed by cob(I)alamin adenosyltransferase: Ta1121.
  O-Acetyl-L-homoserine <=> L-Homocysteine. O-Acetyl-L-homoserine + Thiosulfate + Thioredoxin + H+ <=> L-Homocysteine + Sulfite + Thioredoxin disulfide + Acetate (R02026). Catalysed by cystathionine gamma-synthase: Ta0531.
  Nicotinamide D-ribonucleotide <=> NAD+. ATP + Nicotinamide D-ribonucleotide <=> Diphosphate + NAD+ (R00137, EC 2.7.7.1). Catalysed by nicotinamide-nucleotide adenylyltransferase: Ta0774.
  L-Rhamnofuranose <=> L-Rhamnono-1,4-lactone. L-Rhamnofuranose + NAD+ <=> L-Rhamnono-1,4-lactone + NADH + H+ (R03942, EC 1.1.1.173). Catalysed by L-rhamnose 1-dehydrogenase: Ta0747.
  Deoxyuridine <=> dUMP. ATP + Deoxyuridine <=> ADP + dUMP (R02099, EC 2.7.1.21). Catalysed by thymidine kinase: Ta1214.
  beta-D-Fructose 6-phosphate <=> alpha-D-Glucose 6-phosphate. alpha-D-Glucose 6-phosphate <=> beta-D-Fructose 6-phosphate (R02740, EC 5.3.1.9). Catalysed by glucose/mannose-6-phosphate isomerase: Ta1419.
  2-Deoxy-D-ribose 5-phosphate <=> D-Glyceraldehyde 3-phosphate. 2-Deoxy-D-ribose 5-phosphate <=> D-Glyceraldehyde 3-phosphate + Acetaldehyde (R01066, EC 4.1.2.4). Catalysed by deoxyribose-phosphate aldolase: Ta0684.
  3-Oxoacyl-[acyl-carrier protein] <=> (3R)-3-Hydroxyacyl-[acyl-carrier protein]. (3R)-3-Hydroxyacyl-[acyl-carrier protein] + NADP+ <=> 3-Oxoacyl-[acyl-carrier protein] + NADPH + H+ (R02767, EC 1.1.1.100). Catalysed by 3-oxoacyl-[acyl-carrier protein] reductase: fabG, 3-oxoacyl-ACP reductase.
  XTP <=> Xanthosine 5'-phosphate. XTP + H2O <=> Xanthosine 5'-phosphate + Diphosphate (R02720, EC 3.6.1.66). Catalysed by XTP/dITP diphosphohydrolase: Ta0325.
  O-Acetyl-L-homoserine <=> L-Cystathionine. O-Acetyl-L-homoserine + L-Cysteine <=> L-Cystathionine + Acetate (R03217, EC 2.5.1.48). Catalysed by cystathionine gamma-synthase: Ta0531.
  Carbamate <=> Carbamoyl phosphate. ATP + Carbamate <=> ADP + Carbamoyl phosphate (R01395, EC 2.7.2.2, 6.3.5.5). Catalysed by carbamate kinase: Ta1350; carbamoyl-phosphate synthase large subunit: Ta0791; carbamoyl-phosphate synthase small subunit: Ta0792.
  Selenophosphoric acid <=> L-Selenocysteinyl-tRNA(Sec). L-Seryl-tRNA(Sec) + Selenophosphoric acid <=> L-Selenocysteinyl-tRNA(Sec) + Orthophosphate (R08219, EC 2.9.1.1). Catalysed by L-seryl-tRNA(Ser) seleniumtransferase: hypothetical protein (Ta0673).
  Glutaminyl-tRNA <=> L-Glutamyl-tRNA(Gln). Glutaminyl-tRNA + L-Glutamate + Orthophosphate + ADP <=> L-Glutamyl-tRNA(Gln) + L-Glutamine + ATP + H2O (R03905, EC 6.3.5.7). Catalysed by glutamyl-tRNA(Gln) amidotransferase subunit E: Glu-tRNA amidotransferase (Ta0971); glutamyl-tRNA(Gln) amidotransferase subunit D: L-asparaginase related protein (Ta0972).
  Se-Methyl-L-selenocysteine <=> Methaneselenol. Se-Methyl-L-selenocysteine + H2O <=> Pyruvate + Ammonia + Methaneselenol (R09366, EC 4.4.1.1). Catalysed by cystathionine gamma-lyase: Ta0080.
  L-Selenocysteine <=> L-Selenocystathionine. O-Phosphorylhomoserine + L-Selenocysteine <=> L-Selenocystathionine + Orthophosphate (R04944, EC 2.5.1.48). Catalysed by cystathionine gamma-synthase: Ta0531.
  Selenohomocysteine <=> L-Selenomethionine. Selenohomocysteine + 5-Methyltetrahydropteroyltri-L-glutamate <=> L-Selenomethionine + Tetrahydropteroyltri-L-glutamate (R09365, EC 2.1.1.14). Catalysed by 5-methyltetrahydropteroyltriglutamate--homocysteine methyltransferase: Ta0977, Ta0978.
  L-Selenomethionine <=> Methaneselenol. L-Selenomethionine + H2O <=> Methaneselenol + Ammonia + 2-Oxobutanoate (R04770, EC 4.4.1.1). Catalysed by cystathionine gamma-lyase: Ta0080.
  L-Selenomethionine <=> Selenomethionyl-tRNA(Met). ATP + L-Selenomethionine + tRNA(Met) <=> AMP + Diphosphate + Selenomethionyl-tRNA(Met) (R04773, EC 6.1.1.10). Catalysed by methionyl-tRNA synthetase: probable methionyl-tRNA synthetase (Ta1162).
  L-Selenocysteine <=> L-Selenocystathionine. O-Succinyl-L-homoserine + L-Selenocysteine <=> L-Selenocystathionine + Succinate (R04946, EC 2.5.1.48). Catalysed by cystathionine gamma-synthase: Ta0531.
  cis-2-Chloro-4-carboxymethylenebut-2-en-1,4-olide <=> 2-Chloromaleylacetate. cis-2-Chloro-4-carboxymethylenebut-2-en-1,4-olide + H2O <=> 2-Chloromaleylacetate (R05511, EC 3.1.1.45). Catalysed by carboxymethylenebutenolidase: Ta0228.
  Cobalt-precorrin 3 <=> Cobalt-precorrin 4. Cobalt-precorrin 3 + S-Adenosyl-L-methionine <=> Cobalt-precorrin 4 + S-Adenosyl-L-homocysteine (R05809, EC 2.1.1.131). Catalysed by precorrin-3B C17-methyltransferase / cobalt-factor III methyltransferase: Ta0655.
  (R)-Lipoate <=> Lipoyl-AMP. ATP + (R)-Lipoate <=> Diphosphate + Lipoyl-AMP (R07770, EC 6.3.1.20). Catalysed by lipoate---protein ligase: Ta0513, Ta0514.
  4-Fluoromuconolactone <=> 2-Maleylacetate. 4-Fluoromuconolactone + H2O <=> 2-Maleylacetate + Hydrofluoric acid (R08121, EC 3.1.1.45). Catalysed by carboxymethylenebutenolidase: Ta0228.
  L-Rhamnose <=> L-Rhamnono-1,4-lactone. L-Rhamnose + NADP+ <=> L-Rhamnono-1,4-lactone + NADPH + H+ (R10788, EC 1.1.1.377, 1.1.1.378). Catalysed by L-rhamnose 1-dehydrogenase: Ta0747.
  L-Rhamnose <=> L-Rhamnono-1,4-lactone. L-Rhamnose + NAD+ <=> L-Rhamnono-1,4-lactone + NADH + H+ (R10995, EC 1.1.1.378). Catalysed by L-rhamnose 1-dehydrogenase: Ta0747.
  (R)-Lipoate <=> Enzyme N6-(lipoyl)lysine. ATP + (R)-Lipoate + [Lipoyl-carrier protein]-L-lysine <=> Protein N6-(lipoyl)lysine + AMP + Diphosphate (R11143, EC 6.3.1.20). Catalysed by lipoate---protein ligase: Ta0513, Ta0514.
  (R)-Lipoate <=> Lipoylprotein. ATP + (R)-Lipoate + Glycine cleavage system H <=> Lipoylprotein + AMP + Diphosphate (R12433, EC 6.3.1.20). Catalysed by lipoate---protein ligase: Ta0513, Ta0514.
  Dihydrolipoate <=> Dihydrolipoyl-AMP. ATP + Dihydrolipoate <=> Dihydrolipoyl-AMP + Diphosphate (R12434). Catalysed by lipoate---protein ligase: Ta0513, Ta0514.

Other genes on the map
  Ta1045: H+-transporting ATPase related protein [K01535; EC 7.1.2.1]
  Ta0004: probable ATP synthase, subunit [K02117; EC 7.1.2.2, 7.2.2.1]
  Ta0005: probable ATP synthase (subunit B) [K02118]
  Ta0002: ATP synthase (subunit C) related protein [K02119]
  Ta0006: vacuolar proton-ATPase subunit [K02120]
  Ta0001: ATP synthase (subunit E) related protein [K02121]
  Ta0003: ATP synthase(subunit F) related protein [K02122]
  Ta0008: A1AO H+ ATPase, subunit I related protein [K02123]

Modules complete in this genome
  Tryptophan biosynthesis, chorismate => tryptophan (M00023)
  C10-C20 isoprenoid biosynthesis, bacteria (M00364)
  C10-C20 isoprenoid biosynthesis, archaea (M00365)
  De novo purine biosynthesis, PRPP + glutamine => IMP (M00048)
  Adenine ribonucleotide biosynthesis, IMP => ADP,ATP (M00049)
  De novo pyrimidine biosynthesis, glutamine (+ PRPP) => UMP (M00051)
  Pyrimidine ribonucleotide biosynthesis, UMP => UDP/UTP,CDP/CTP (M00052)
  Non-phosphorylative Entner-Doudoroff pathway, gluconate/galactonate => glycerate (M00309)
  Polyamine biosynthesis, arginine => agmatine => putrescine => spermidine (M00133)
  C1-unit interconversion, prokaryotes (M00140)
  Histidine degradation, histidine => N-formiminoglutamate => glutamate (M00045)
  Succinate dehydrogenase, prokaryotes (M00149)
  Citrate cycle, first carbon oxidation, oxaloacetate => 2-oxoglutarate (M00010)
  Citrate cycle, second carbon oxidation, 2-oxoglutarate => oxaloacetate (M00011)
  Glycolysis, core module involving three-carbon compounds (M00002)
  Gluconeogenesis, oxaloacetate => fructose-6P (M00003)
  PRPP biosynthesis, ribose-5P => PRPP (M00005)
  Pentose phosphate pathway, non-oxidative phase, fructose-6P => ribose-5P (M00007)
  Citrate cycle (TCA cycle, Krebs cycle) (M00009)
  Threonine biosynthesis, aspartate => homoserine => threonine (M00018)
  Glycine cleavage system (M00621)
  Pyruvate oxidation, pyruvate => acetyl-CoA (M00307)
  C5 isoprenoid biosynthesis, mevalonate pathway, archaea (M00849)
  Arginine biosynthesis, ornithine => arginine (M00844)
  Molybdenum cofactor biosynthesis, GTP => molybdenum cofactor (M00880)
  Pyridoxal phosphate biosynthesis, R5P + glyceraldehyde-3P + glutamine => pyridoxal-P (M00916)
  GDP-Man biosynthesis, Fru-6P => GDP-Man (M01000)
  Sulfur reduction, sulfur => sulfide (M00986)

Related pathways
  Glycolysis / Gluconeogenesis; Citrate cycle (TCA cycle); Pentose phosphate pathway; Pentose and glucuronate interconversions; Fructose and mannose metabolism; Galactose metabolism; Fatty acid biosynthesis; Fatty acid degradation; Ubiquinone and other terpenoid-quinone biosynthesis; Oxidative phosphorylation; Arginine biosynthesis; Purine metabolism; Pyrimidine metabolism; Alanine, aspartate and glutamate metabolism; Glycine, serine and threonine metabolism; Monobactam biosynthesis; Cysteine and methionine metabolism; Valine, leucine and isoleucine degradation; Valine, leucine and isoleucine biosynthesis; Lysine biosynthesis; Lysine degradation; Arginine and proline metabolism; Histidine metabolism; Phenylalanine metabolism; Chlorocyclohexane and chlorobenzene degradation; Benzoate degradation; Fluorobenzoate degradation; Tryptophan metabolism; Phenylalanine, tyrosine and tryptophan biosynthesis; Taurine and hypotaurine metabolism; Selenocompound metabolism; Cyanoamino acid metabolism; D-Amino acid metabolism; Glutathione metabolism; Starch and sucrose metabolism; Other glycan degradation; Amino sugar and nucleotide sugar metabolism; Streptomycin biosynthesis; Glycerolipid metabolism; Glycerophospholipid metabolism; alpha-Linolenic acid metabolism; Sphingolipid metabolism; Pyruvate metabolism; Toluene degradation; Aminobenzoate degradation; Glyoxylate and dicarboxylate metabolism; Propanoate metabolism; Butanoate metabolism; C5-Branched dibasic acid metabolism; One carbon pool by folate; Methane metabolism; Carbon fixation by Calvin cycle; Other carbon fixation pathways; Thiamine metabolism; Riboflavin metabolism; Vitamin B6 metabolism; Nicotinate and nicotinamide metabolism; Pantothenate and CoA biosynthesis; Biotin metabolism; Lipoic acid metabolism; Folate biosynthesis; Porphyrin metabolism; Terpenoid backbone biosynthesis; Pinene, camphor and geraniol degradation; Nitrogen metabolism; Sulfur metabolism
